One subsystem of Andres (Talon-Jost/SynCom), a genome-scale metabolic model of an organism or community that the file does not name: 5 reactions and 3 genes.

reaction | equation | compartment | EC | gene rule | PMID
ATP:2-dehydro-3-deoxy-D-gluconate 6-phosphotransferase | ATP + 2-keto-3-deoxygluconate -> H+ + ADP + 2-Keto-3-deoxy-6-phosphogluconate | cytosol | 2.7.1.178, 2.7.1.45 | gnl_DSMZ_unitig_0_quiver_consensus_4141028_4140132 | -
2-dehydro-3-deoxy-D-gluconate-6-phosphate D-glyceraldehyde-3-phosphate-lyase | 2-Keto-3-deoxy-6-phosphogluconate <-> Pyruvate + Glyceraldehyde3-phosphate | cytosol | 4.1.2.55, 4.1.2.14 | gnl_DSMZ_unitig_0_quiver_consensus_5267955_5267329 | -
2-dehydro-3-deoxy-D-galactonate-6-phosphate D-glyceraldehyde-3-phosphate-lyase (pyruvate-forming) | 2-Dehydro-3-deoxy-D-galactonate 6-phosphate <-> Pyruvate + Glyceraldehyde3-phosphate | cytosol | 4.1.2.55, 4.1.2.14 | gnl_DSMZ_unitig_0_quiver_consensus_5267955_5267329 | -
D-4-Hydroxy-2-oxoglutarate glyoxylate-lyase | (2R)-2-hydroxy-4-oxopentanedioate <-> Pyruvate + Glyoxalate | cytosol | 4.1.1.112, 4.1.1.3, 7.2.4.2 | gnl_DSMZ_unitig_0_quiver_consensus_6969781_6967994 or gnl_DSMZ_unitig_0_quiver_consensus_5267955_5267329 | -
ATP:2-dehydro-3-deoxy-D-gluconate 6-phosphotransferase | ATP + 2-keto-3-deoxygluconate -> H+ + ADP + 2-Dehydro-3-deoxy-D-galactonate 6-phosphate | cytosol | 2.7.1.178, 2.7.1.45 | gnl_DSMZ_unitig_0_quiver_consensus_4141028_4140132 | -

Subsystem: D-fructuronate degradation